One subsystem of AGORA2 Enterococcus faecium E0680, a genome-scale metabolic model of Enterococcus faecium E0680, version 2.01: 18 reactions and 3 genes.

reaction | equation | compartment | EC | gene rule | PMID
Hydrolysis of L-alanyl-L-aspartate | L-alanyl-L-aspartate + H2O <=> L-alanine + L-aspartate | cytosol | 3.4.11.23 | OGK_RS15470 or OGK_RS15710 or OGK_RS14805 | -
Hydrolysis of L-alanyl-L-glutamine | L-alanyl-L-glutamine + H2O <=> L-alanine + L-glutamine | cytosol | 3.4.11.23 | OGK_RS15470 or OGK_RS15710 or OGK_RS14805 | -
Hydrolysis of L-alanyl-L-glutamate | L-alanyl-L-glutamate + H2O <=> L-alanine + L-glutamate | cytosol | 3.4.11.23 | OGK_RS15470 or OGK_RS15710 or OGK_RS14805 | -
Hydrolysis of L-alanylglycine | L-alanylglycine + H2O <=> L-alanine + Glycine | cytosol | 3.4.11.23 | OGK_RS15470 or OGK_RS15710 or OGK_RS14805 | -
Hydrolysis of L-alanyl-L-histidine | L-alanyl-L-histidine + H2O <=> L-alanine + L-histidine | cytosol | 3.4.11.23 | OGK_RS15470 or OGK_RS15710 or OGK_RS14805 | -
Hydrolysis of L-alanyl-L-leucine | L-alanyl-L-leucine + H2O <=> L-alanine + L-leucine | cytosol | 3.4.11.23 | OGK_RS15470 or OGK_RS15710 or OGK_RS14805 | -
Hydrolysis of L-alanyl-L-threonine | L-alanyl-L-threonine + H2O <=> L-alanine + L-threonine | cytosol | 3.4.11.23 | OGK_RS15470 or OGK_RS15710 or OGK_RS14805 | -
Hydrolysis of L-methionyl-L-alanine | H2O + L-methionyl-L-alanine <=> L-alanine + L-methionine | cytosol | 3.4.11.23 | OGK_RS15470 or OGK_RS15710 or OGK_RS14805 | -
Hydrolysis of Glycyl-L-methionine | Glycyl-L-methionine + H2O <=> Glycine + L-methionine | cytosol | 3.4.11.23 | OGK_RS15470 or OGK_RS15710 or OGK_RS14805 | -
Hydrolysis of Glycyl-L-asparagine | Glycyl-L-asparagine + H2O <=> L-asparagine + Glycine | cytosol | 3.4.11.23 | OGK_RS15470 or OGK_RS15710 or OGK_RS14805 | -
Hydrolysis of Glycyl-L-aspartate | Glycyl-L-aspartate + H2O <=> L-aspartate + Glycine | cytosol | 3.4.11.23 | OGK_RS15470 or OGK_RS15710 or OGK_RS14805 | -
Hydrolysis of Glycyl-L-glutamine | Glycyl-L-glutamine + H2O <=> L-glutamine + Glycine | cytosol | 3.4.11.23 | OGK_RS15470 or OGK_RS15710 or OGK_RS14805 | -
Hydrolysis of Glycyl-L-glutamate | Glycyl-L-glutamate + H2O <=> L-glutamate + Glycine | cytosol | 3.4.11.23 | OGK_RS15470 or OGK_RS15710 or OGK_RS14805 | -
Hydrolysis of Glycylleucine | Glycylleucine + H2O <=> Glycine + L-leucine | cytosol | 3.4.11.2 | OGK_RS15470 or OGK_RS15710 or OGK_RS14805 | -
Hydrolysis of Glycylphenylalanine | Glycylphenylalanine + H2O <=> Glycine + L-phenylalanine | cytosol | 3.4.11.2 | OGK_RS15470 or OGK_RS15710 or OGK_RS14805 | -
Hydrolysis of Prolylglycine | Glycylproline + H2O <=> Glycine + L-proline | cytosol | 3.4.13.18 | OGK_RS15470 or OGK_RS15710 or OGK_RS14805 | -
Hydrolysis of Glycyl-L-tyrosine | Glycyl-L-tyrosine + H2O <=> Glycine + L-tyrosine | cytosol | 3.4.11.23 | OGK_RS15470 or OGK_RS15710 or OGK_RS14805 | -
Gly-Cys aminopeptidase | Gly-Cys + H2O => L-cysteine + Glycine | cytosol | - | OGK_RS15470 or OGK_RS15710 or OGK_RS14805 | -

Genes: OGK_RS15470, OGK_RS15710, OGK_RS14805

Subsystem: Peptide metabolism